1531429.0 (lanl/friendlyNets): Pentose phosphate pathway
Organism: Berryella intestinalis
6 reactions and 6 genes.
The model file names no subsystems; reactions are grouped by the subsystem or pathway that their identifiers have in BiGG, VMH, KEGG or MetaCyc, so a group may be only a fragment of its pathway.

- Sedoheptulose7-phosphate + Glyceraldehyde3-phosphate <=> D-Erythrose4-phosphate + D-fructose-6-phosphate in the cytosol. sedoheptulose-7-phosphate:D-glyceraldehyde-3-phosphate glyceronetransferase (EC 2.2.1.2), encoded by AJC11579.1.
- Glyceraldehyde3-phosphate + Sedoheptulose7-phosphate <=> ribose-5-phosphate + D-Xylulose5-phosphate in the cytosol. Sedoheptulose-7-phosphate:D-glyceraldehyde-3-phosphate glycolaldehyde transferase (EC 2.2.1.1), encoded by AJC12278.1 or AJC12277.1.
- ribose-5-phosphate <=> D-Ribulose5-phosphate in the cytosol. D-ribose-5-phosphate aldose-ketose-isomerase (EC 5.3.1.6), encoded by AJC11514.1.
- D-Ribulose5-phosphate <=> D-Xylulose5-phosphate in the cytosol. D-Ribulose-5-phosphate 3-epimerase (EC 5.1.3.1), encoded by AJC11826.1.
- ATP + ribose-5-phosphate <=> AMP + H+ + PRPP in the cytosol. ATP:D-ribose-5-phosphate diphosphotransferase (EC 2.7.6.1), encoded by AJC11604.1.
- Glyceraldehyde3-phosphate + Sedoheptulose7-phosphate => D-Erythrose4-phosphate + 6-O-phosphonato-beta-D-fructofuranose in the cytosol. TRANSALDOL-RXN (EC 2.2.1.2), no gene assigned.